One subsystem of Lactobacillus helveticus H10 (Tjmoutinho/Lactobacillus), a genome-scale metabolic model of Lactobacillus helveticus H10: 7 reactions and 8 genes.
The model file names no subsystems; reactions are grouped by the subsystem or pathway that their identifiers have in BiGG, VMH, KEGG or MetaCyc, so a group may be only a fragment of its pathway.

1. ATP:6-deoxy-L-galactose 1-phosphotransferase, EC 2.7.1.52
   ATP + L-Fucose <-> ADP + H+ + L-Fucose 1-phosphate  (cytosol)
   Genes: 767462_._3_._peg_._2068

2. D-Glucitol:NAD+ 2-oxidoreductase, EC 1.1.1.124, 1.1.1.138, 1.1.1.14
   NAD + Sorbitol <-> NADH + H+ + D-Fructose  (cytosol)
   Genes: 767462_._3_._peg_._1102 or 767462_._3_._peg_._1103

3. ATP:D-fructose 1-phosphotransferase, EC 2.7.1.3
   ATP + D-Fructose <-> ADP + H+ + D-fructose-1-phosphate  (cytosol)
   Genes: 767462_._3_._peg_._1922

4. ATP:D-fructose-1-phosphate 6-phosphotransferase, EC 2.7.1.56
   ATP + D-fructose-1-phosphate <-> ADP + H+ + D-fructose-1,6-bisphosphate  (cytosol)
   Genes: 767462_._3_._peg_._2068 or 767462_._3_._peg_._703

5. D-Fructose 1-phosphate D-glyceraldehyde-3-phosphate-lyase, EC 4.1.2.13
   D-fructose-1-phosphate <-> Glycerone-phosphate + D-Glyceraldehyde  (cytosol)
   Genes: 767462_._3_._peg_._529

6. L-Rhamnulose-1-phosphate lactaldehyde-lyase, EC 4.1.2.19
   L-Rhamnulose 1-phosphate <-> Glycerone-phosphate + L-Lactaldehyde  (cytosol)
   Genes: 767462_._3_._peg_._1704

7. ATP:D-glyceraldehyde 3-phosphotransferase, EC 2.7.1.28
   ATP + D-Glyceraldehyde <-> ADP + H+ + Glyceraldehyde3-phosphate  (cytosol)
   Genes: 767462_._3_._peg_._1577

Genes: 767462_._3_._peg_._1577, 767462_._3_._peg_._2068, 767462_._3_._peg_._703, 767462_._3_._peg_._1922, 767462_._3_._peg_._529, 767462_._3_._peg_._1102, 767462_._3_._peg_._1103, 767462_._3_._peg_._1704

Subsystem: Fructose and mannose metabolism